Anaplerotic Reactions in Intestinibacter bartlettii DSM 16795
Subsystem of EMBL GEMs Intestinibacter bartlettii DSM 16795, a genome-scale metabolic model of Intestinibacter bartlettii DSM 16795. It holds 3 reactions and 3 genes.
The model file names no subsystems; reactions are grouped by the subsystem or pathway that their identifiers have in BiGG, VMH, KEGG or MetaCyc, so a group may be only a fragment of its pathway.

- L-Malate + NADP+ → CO2 + NADPH + Pyruvate in the cytosol. Malic enzyme (NADP) (EC 1.1.1.40), encoded by NQ514_RS12015.
- H2O + Diphosphate → H+ + 2 Phosphate in the cytosol. Inorganic diphosphatase (EC 3.6.1.1), encoded by NQ514_RS13620 or NQ514_RS00170.
- H2O + Inorganic triphosphate → H+ + Phosphate + Diphosphate in the cytosol. Inorganic triphosphatase (EC 3.6.1.25), encoded by NQ514_RS00170.

Genes: NQ514_RS12015, NQ514_RS13620, NQ514_RS00170